Gut microbiome atlas model msp_1107: Pyrimidine metabolism
Organism: [Bacteroides] sp. CAG:1060 (metagenomic species pangenome msp_1107)
42 reactions.
The model file names no subsystems; reactions are grouped by the subsystem or pathway that their identifiers have in BiGG, VMH, KEGG or MetaCyc, so a group may be only a fragment of its pathway.

reaction | equation | compartment | EC | gene rule | PMID
rxn00362: Cytidine-5'-monophosphate phosphoribo(deoxyribo)hydrolase | H2O + CMP <=> ribose-5-phosphate + Cytosine | cytosol | 3.2.2.10 | - | -
rxn00363: Cytidine-5'-monophosphate phosphohydrolase | H2O + CMP => Phosphate + H+ + Cytidine | cytosol | 3.1.3.5, 3.1.3.5 | - | -
rxn00365: ATP:cytidine 5'-phosphotransferase | ATP + Cytidine => ADP + CMP | cytosol | 2.7.1.48 | - | -
rxn00368: UTP:cytidine 5'-phosphotransferase | UTP + Cytidine => UDP + CMP | cytosol | 2.7.1.48 | - | -
rxn00369: GTP:cytidine 5'-phosphotransferase | GTP + Cytidine => GDP + CMP | cytosol | 2.7.1.48 | - | -
rxn00707: ITP:cytidine 5'-phosphotransferase | ITP + Cytidine => CMP + IDP | cytosol | 2.7.1.48 | - | -
rxn01368: Cytidine aminohydrolase | H2O + H+ + Cytidine => NH3 + Uridine | cytosol | 3.5.4.5 | - | -
rxn00709: ATP:uridine 5'-phosphotransferase | ATP + Uridine => ADP + UMP | cytosol | 2.7.1.48 | - | -
rxn00119: ATP:nucleoside-phosphate phosphotransferase | ATP + UMP <=> ADP + UDP | cytosol | 2.7.4.4, 2.7.4.14, 2.7.4.22, 2.7.4.- | - | -
rxn00708: Uridine 5'-monophosphate phosphohydrolase | H2O + UMP => Phosphate + H+ + Uridine | cytosol | 3.1.3.5, 3.1.3.5 | - | -
rxn00712: UTP:uridine 5'-phosphotransferase | UTP + Uridine => UDP + UMP | cytosol | 2.7.1.48 | - | -
rxn00710: Orotidine-5'-phosphate carboxy-lyase | H+ + Orotidylic acid <=> CO2 + UMP | cytosol | 4.1.1.23 | - | -
rxn00713: GTP:uridine 5'-phosphotransferase | GTP + Uridine => GDP + UMP | cytosol | 2.7.1.48 | - | -
rxn00715: ITP:uridine 5'-phosphotransferase | ITP + Uridine => IDP + UMP | cytosol | 2.7.1.48 | - | -
rxn01366: Uridine:orthophosphate ribosyltransferase | Phosphate + H+ + Uridine <=> Uracil + Ribose 1-phosphate | cytosol | 2.4.2.2, 2.4.2.3 | - | -
rxn00711: UMP:pyrophosphate phosphoribosyltransferase | Uracil + PRPP => PPi + UMP | cytosol | 2.4.2.9 | - | -
rxn01799: deoxyuridine:orthophosphate 2-deoxy-D-ribosyltransferase | Phosphate + H+ + Deoxyuridine <=> Uracil + deoxyribose-1-phosphate | cytosol | 2.4.2.1, 2.4.2.4, 2.4.2.23, 2.4.2.2 | - | -
rxn01370: dGTP:uridine 5'-phosphotransferase | dGTP + Uridine => UMP + dGDP | cytosol | 2.7.1.48 | - | -
rxn01679: dUTP:uridine 5'-phosphotransferase | Uridine + dUTP => UMP + dUDP | cytosol | 2.7.1.48 | - | -
rxn01517: ATP:dTMP phosphotransferase | ATP + dUMP <=> ADP + dUDP | cytosol | 2.7.4.4, 2.7.4.9 | - | -
rxn01510: dGTP:cytidine 5'-phosphotransferase | dGTP + Cytidine => CMP + dGDP | cytosol | 2.7.1.48 | - | -
rxn01706: dUTP:cytidine 5'-phosphotransferase | dUTP + Cytidine => CMP + dUDP | cytosol | 2.7.1.48 | - | -
rxn00364: ATP:CMP phosphotransferase | ATP + CMP <=> ADP + CDP | cytosol | 2.7.4.14 | - | -
rxn00410: UTP:ammonia ligase(ADP-forming) | ATP + NH3 + UTP <=> ADP + Phosphate + CTP + 2 H+ | cytosol | 6.3.4.2 | - | -
rxn00412: UTP:ammonia ligase(ADP-forming) | H2O + ATP + L-Glutamine + UTP => ADP + Phosphate + L-Glutamate + CTP + 2 H+ | cytosol | 6.3.4.2 | - | -
rxn00414: Carbon-dioxide:L-glutamine amido-ligase (ADP-forming, | H2O + 2 ATP + L-Glutamine + H2CO3 => 2 ADP + Phosphate + L-Glutamate + H+ + Carbamoylphosphate | cytosol | 6.3.5.5 | - | -
rxn01018: Carbamoyl-phosphate:L-aspartate carbamoyltransferase | L-Aspartate + Carbamoylphosphate => Phosphate + 2 H+ + N-Carbamoyl-L-aspartate | cytosol | 2.1.3.2 | - | -
rxn01465: (S)-Dihydroorotate amidohydrolase | H2O + S-Dihydroorotate <=> H+ + N-Carbamoyl-L-aspartate | cytosol | 3.5.2.3 | - | -
rxn01513: ATP:dTMP phosphotransferase | ATP + dTMP <=> ADP + dTDP | cytosol | 2.7.4.12, 2.7.4.9 | - | -
rxn01800: Deoxycytidine aminohydrolase | H2O + H+ + Deoxycytidine => NH3 + Deoxyuridine | cytosol | 3.5.4.14, 3.5.4.5 | - | -
rxn01518: ATP:deoxyuridine 5'-phosphotransferase | ATP + Deoxyuridine => ADP + dUMP | cytosol | 2.7.1.21 | - | -
rxn01521: 5'-nucleotidase (dUMP) | H2O + dUMP => Phosphate + H+ + Deoxyuridine | cytosol | 3.1.3.5, 3.1.3.5 | - | -
rxn02522: 2',3'-Cyclic UMP 3'-nucleotidohydrolase | H2O + 2',3'-Cyclic UMP => 3'-UMP | cytosol | 3.1.4.16 | - | -
rxn01367: Uridine 3'-monophosphate phosphohydrolase | H2O + 3'-UMP => Phosphate + H+ + Uridine | cytosol | 3.1.3.6 | - | -
rxn02762: 2',3'-Cyclic CMP 3'-nucleotidohydrolase | H2O + 2',3'-Cyclic CMP => 3'-CMP | cytosol | 3.1.4.16 | - | -
rxn01704: Cytidine 3'-phosphate phosphohydrolase | H2O + 3'-CMP => Phosphate + H+ + Cytidine | cytosol | 3.1.3.6 | - | -
rxn05236: Ribonucleotide reductase: UTP | UTP + trdrd => H2O + dUTP + trdox | cytosol | 1.17.4.2 | - | -
rxn01519: dUTP nucleotidohydrolase | H2O + dUTP => PPi + dUMP | cytosol | 3.6.1.19, 3.6.1.23 | - | -
rxn05289: TRDR | NADP + trdrd => NADPH + H+ + trdox | cytosol | 1.6.4.5, 1.8.1.9 | - | -
rxn01361: (S)-Dihydroorotate:(acceptor) oxidoreductase | NADH + H+ + Orotate => NAD + S-Dihydroorotate | cytosol | 1.3.1.14, 1.3.99.11, 1.3.3.2 | - | -
rxn14299: (S)-dihydroorotate:quinone oxidoreductase | S-Dihydroorotate + Chinone => Orotate + Quinol | cytosol | 1.3.5.2 | - | -
rxn01362: Orotidine-5'-phosphate:pyrophosphate phosphoribosyltransferase | PRPP + Orotate => PPi + Orotidylic acid | cytosol | 2.4.2.10 | - | -